Cardiolipin Biosynthesis CL(i-12:0/a-13:0/i-18:0/i-19:0) (SMP0049673, PW050581)

Organism: Homo sapiens
Category: Disease

Summary:
Cardiolipin (CL) is an important component of the inner mitochondrial membrane where it constitutes about 20% of the total lipid composition. It is essential for the optimal function of numerous enzymes that are involved in mitochondrial energy metabolism. (Wikipedia) Cardiolipin biosynthesis occurs mainly in the mitochondria, but there also exists an alternative synthesis route for CDP-diacylglycerol that takes place in the endoplasmic reticulum. This second route may supplement this pathway. All membrane-localized enzymes are coloured dark green in the image. First, dihydroxyacetone phosphate (or glycerone phosphate) from glycolysis is used by the cytosolic enzyme glycerol-3-phosphate dehydrogenase [NAD(+)] to synthesize sn-glycerol 3-phosphate. Second, the mitochondrial outer membrane enzyme glycerol-3-phosphate acyltransferase esterifies an acyl-group to the sn-1 position of sn-glycerol 3-phosphate to form 1-acyl-sn-glycerol 3-phosphate (lysophosphatidic acid or LPA). Third, the enzyme 1-acyl-sn-glycerol-3-phosphate acyltransferase converts LPA into phosphatidic acid (PA or 1,2-diacyl-sn-glycerol 3-phosphate) by esterifying an acyl-group to the sn-2 position of the glycerol backbone. PA is then transferred to the inner mitochondrial membrane to continue cardiolipin synthesis. Fourth, magnesium-dependent phosphatidate cytidylyltransferase catalyzes the conversion of PA into CDP-diacylglycerol. Fifth, CDP-diacylglycerol--glycerol-3-phosphate 3-phosphatidyltransferase synthesizes phosphatidylglycerophosphate (PGP). Sixth, phosphatidylglycerophosphatase and protein-tyrosine phosphatase dephosphorylates PGP to form phosphatidylglycerol (PG). Last, cardiolipin synthase catalyzes the synthesis of cardiolipin by transferring a phosphatidyl group from a second CDP-diacylglycerol to PG. It requires a divalent metal cation cofactor. Newly synthesized cardiolipins undergo remodeling, a process carried out by the enzyme tafazzin. A mutated tafazzin gene disrupts this post-synthetic remodeling and causes Barth syndrome (BTHS), an X-linked human disease (PMID: 16973164). BTHS patients seem to lack acyl specificity and consequently, many potential cardiolipin species can exist (PMID: 16226238).

Reactions and transport:
1. NADH + Dihydroxyacetone phosphate + Hydrogen Ion => NAD + Glycerol 3-phosphate; enzyme: Glycerol-3-phosphate dehydrogenase [NAD(+)], cytoplasmic (GPD1)
2. Isododecanoyl-CoA + Glycerol 3-phosphate => Coenzyme A + LPA(i-12:0/0:0); enzyme: Glycerol-3-phosphate acyltransferase 1, mitochondrial (GPAM)
3. LPA(i-12:0/0:0) + Anteisotridecanoyl-CoA => Coenzyme A + PA(i-12:0/a-13:0); enzyme: 1-acyl-sn-glycerol-3-phosphate acyltransferase epsilon (AGPAT5)
4. Cytidine triphosphate + PA(i-12:0/a-13:0) => CDP-DG(i-12:0/a-13:0) + Pyrophosphate; enzyme: Phosphatidate cytidylyltransferase 2 (CDS2); EC 2.7.7.41
5. CDP-DG(i-12:0/a-13:0) + Glycerol 3-phosphate => Cytidine monophosphate + PGP(i-12:0/a-13:0); enzyme: CDP-diacylglycerol--glycerol-3-phosphate 3-phosphatidyltransferase, mitochondrial (PGS1); EC 2.7.8.5
6. Water + PGP(i-12:0/a-13:0) => PG(i-12:0/a-13:0) + Phosphate; enzyme: Phosphatidylglycerophosphatase and protein-tyrosine phosphatase 1 (PTPMT1)
7. PG(i-12:0/a-13:0) + CDP-DG(i-18:0/i-19:0) => Cytidine monophosphate + CL(i-12:0/a-13:0/i-18:0/i-19:0); enzyme: Cardiolipin synthase (CRLS1)

Linked pathways:
Glycolysis via Dihydroxyacetone phosphate

Proteins:
Phosphatidate cytidylyltransferase 2 (CDS2, O95674); Cardiolipin synthase (CRLS1, Q9UJA2); CDP-diacylglycerol--glycerol-3-phosphate 3-phosphatidyltransferase, mitochondrial (PGS1, Q32NB8); Glycerol-3-phosphate acyltransferase 1, mitochondrial (GPAM, Q9HCL2); Glycerol-3-phosphate dehydrogenase [NAD(+)], cytoplasmic (GPD1, P21695); Phosphatidylglycerophosphatase and protein-tyrosine phosphatase 1 (PTPMT1, Q8WUK0); 1-acyl-sn-glycerol-3-phosphate acyltransferase epsilon (AGPAT5, Q9NUQ2)

Metabolites:
Anteisotridecanoyl-CoA; CDP-DG(i-12:0/a-13:0); CDP-DG(i-18:0/i-19:0); CL(i-12:0/a-13:0/i-18:0/i-19:0); Coenzyme A; Cytidine monophosphate; Cytidine triphosphate; Dihydroxyacetone phosphate; Glycerol 3-phosphate; Hydrogen Ion; Isododecanoyl-CoA; LPA(i-12:0/0:0); NAD; NADH; PA(i-12:0/a-13:0); PG(i-12:0/a-13:0); PGP(i-12:0/a-13:0); Phosphate; Pyrophosphate; Water

References:
PMID 16678169, PMID 21173190, PMID 22409430, PMID 18238778, PMID 16460752, PMID 24549054, PMID 7772607, PMID 14702039, PMID 17974005